Pathway: Protein export - Streptomyces sp. NEAU-S7GS2
KEGG pathway stne03060
Organism: Streptomyces sp. NEAU-S7GS2 (Prokaryotes > Bacteria > Actinomycetota > Kitasatosporales)
Genes are placed on KEGG's reference pathway by orthology. The organism may not use every step.
Only part of this genome's gene assignments is listed here.
Class: Genetic Information Processing > Folding, sorting and degradation

Genes
ffs (DKG71_22765): signal recognition particle 4.5S RNA [K01983]
